Membrane Lipid Metabolism in an organism or community that the file does not name
Subsystem of E. coli iJR904 (bioasp/meneco-pp), a genome-scale metabolic model of an organism or community that the file does not name. It holds 13 reactions.
The model file names no subsystems; reactions are grouped by the subsystem or pathway that their identifiers have in BiGG, VMH, KEGG or MetaCyc, so a group may be only a fragment of its pathway.

1. Phosphatidylserine decarboxylase (Ecoli) (PSD_EC), EC 4.1.1.65
   H+ + 0.02 Phosphatidylserine (Ecoli) → CO2 + 0.02 Phosphatidylethanolamine (ecoli)  (cytosol)

2. Fatty acid biosynthesis (n-C12:0) (C120SN)
   Acetoacetyl-ACP + 14 H+ + 4 Malonyl-[acyl-carrier protein] + 10 Nicotinamide adenine dinucleotide phosphate - reduced → 4 CO2 + 10 Nicotinamide adenine dinucleotide phosphate + 5 H2O + Dodecanoyl-ACP (n-C12:0ACP) + 4 ACP  (cytosol)

3. Malonyl-CoA-ACP transacylase (MCOATA), EC 2.3.1.-, 2.3.1.0, 2.3.1.39
   ACP + Malonyl CoA C24H33N7O19P3S ⇌ Malonyl-[acyl-carrier protein] + Coenzyme A  (cytosol)

4. Fatty acid biosynthesis (n-C14:0) (C140SN)
   Acetoacetyl-ACP + 17 H+ + 5 Malonyl-[acyl-carrier protein] + 12 Nicotinamide adenine dinucleotide phosphate - reduced → 5 CO2 + 12 Nicotinamide adenine dinucleotide phosphate + 6 H2O + 5 ACP + Myristoyl-ACP (n-C14:0ACP)  (cytosol)

5. Phosphatidic acid synthase (Ecoli) (PASYN_EC)
   Glycerol 3-phosphate + 0.14 Cis-hexadec-9-enoyl-[acyl-carrier protein] (n-C16:1) + 0.04 Myristoyl-ACP (n-C14:0ACP) + Cis-octadec-11-enoyl-[acyl-carrier protein] (n-C18:1) + 0.72 Palmitoyl-ACP (n-C16:0ACP) + 0.1 Cis-tetradec-7-enoyl-[acyl-carrier protein] (n-C14:1) → 0.02 Phosphatidate (E.coli) + 2 ACP  (cytosol)

6. CDP-Diacylglycerol synthetase (Ecoli) (DASYN_EC)
   CTP C9H12N3O14P3 + H+ + 0.02 Phosphatidate (E.coli) ⇌ 0.02 CDPdiacylglycerol (E coli) + Diphosphate  (cytosol)

7. CDP-Diacylglycerol pyrophostatase (Ecoli) (CDAPPA_EC)
   0.02 CDPdiacylglycerol (E coli) + H2O → 0.02 Phosphatidate (E.coli) + 2 H+ + CMP C9H12N3O8P  (cytosol)

8. Fatty acid biosynthesis (n-C14:1) (C141SN)
   Acetoacetyl-ACP + 16 H+ + 5 Malonyl-[acyl-carrier protein] + 11 Nicotinamide adenine dinucleotide phosphate - reduced → 5 CO2 + 11 Nicotinamide adenine dinucleotide phosphate + 6 H2O + Cis-tetradec-7-enoyl-[acyl-carrier protein] (n-C14:1) + 5 ACP  (cytosol)

9. Fatty acid biosynthesis (n-C16:0) (C160SN)
   Acetoacetyl-ACP + 20 H+ + 6 Malonyl-[acyl-carrier protein] + 14 Nicotinamide adenine dinucleotide phosphate - reduced → 6 CO2 + 14 Nicotinamide adenine dinucleotide phosphate + 7 H2O + Palmitoyl-ACP (n-C16:0ACP) + 6 ACP  (cytosol)

10. Fatty acid biosynthesis (n-C16:1) (C161SN)
   Acetoacetyl-ACP + 19 H+ + 6 Malonyl-[acyl-carrier protein] + 13 Nicotinamide adenine dinucleotide phosphate - reduced → 6 CO2 + 13 Nicotinamide adenine dinucleotide phosphate + 7 H2O + Cis-hexadec-9-enoyl-[acyl-carrier protein] (n-C16:1) + 6 ACP  (cytosol)

11. Fatty acid biosynthesis (n-C18:1) (C181SN)
   Acetoacetyl-ACP + 22 H+ + 7 Malonyl-[acyl-carrier protein] + 15 Nicotinamide adenine dinucleotide phosphate - reduced → 7 CO2 + Cis-octadec-11-enoyl-[acyl-carrier protein] (n-C18:1) + 15 Nicotinamide adenine dinucleotide phosphate + 8 H2O + 7 ACP  (cytosol)

12. Beta-ketoacyl-ACP synthase (2) (KAS15), EC 2.3.1.180
   Acetyl-CoA + H+ + Malonyl-[acyl-carrier protein] → CO2 + Coenzyme A + Acetoacetyl-ACP  (cytosol)

13. 3-hydroxy-myristoyl-ACP synthesis (KAS16)
   Dodecanoyl-ACP (n-C12:0ACP) + 2 H+ + Malonyl-[acyl-carrier protein] + Nicotinamide adenine dinucleotide phosphate - reduced → CO2 + (R)-3-Hydroxytetradecanoyl-[acyl-carrier protein] + Nicotinamide adenine dinucleotide phosphate + ACP  (cytosol)